One subsystem of Rhizobium_SEED_model (davidarturolr/BCOM4102), a genome-scale metabolic model of an organism or community that the file does not name: 6 reactions and 3 genes.
The model file names no subsystems; reactions are grouped by the subsystem or pathway that their identifiers have in BiGG, VMH, KEGG or MetaCyc, so a group may be only a fragment of its pathway.

reaction | equation | compartment | EC | gene rule | PMID
Pyruvaldehyde:NAD+ oxidoreductase | H2O + NAD + 2-Oxopropanal <=> NADH + Pyruvate + 2 H+ | cytosol_0 | 1.2.1.22, 1.2.1.23, 1.2.1.3 | fig|6666666.757264.peg.699 | -
Lactate ferricytochrome c 2 oxidoreductase | 2 Cytochrome c3+ + D-Lactate <=> Pyruvate + 2 H+ + 2 Cytochrome c2+ | cytosol_0 | 1.1.2.4 | fig|6666666.757264.peg.711 | -
Lactate NAD plus oxidoreductase | NAD + D-Lactate <=> NADH + Pyruvate + H+ | cytosol_0 | 1.1.1.28 | fig|6666666.757264.peg.711 or fig|6666666.757264.peg.711 | -
(S)-Lactate:ferricytochrome-c 2-oxidoreductase | 2 Cytochrome c3+ + L-Lactate <=> Pyruvate + 2 H+ + 2 Cytochrome c2+ | cytosol_0 | 1.1.2.3 | fig|6666666.757264.peg.821 | -
Lactaldehyde NAD plus 2 oxidoreductase | H2O + NAD + D-Lactaldehyde <=> NADH + 2 H+ + D-Lactate | cytosol_0 | 1.2.1.23 | fig|6666666.757264.peg.699 | -
diphosphate oxaloacetate carboxy lyase transphosphorylatingphosphoenolpyruvate forming | Oxaloacetate + PPi => Phosphoenolpyruvate + Phosphate + CO2 | cytosol_0 | 4.1.1.38 | unknown gene | -

Genes: fig|6666666.757264.peg.711, fig|6666666.757264.peg.699, fig|6666666.757264.peg.821

Subsystem: Pyruvate metabolism